A KEGG organism pathway
Organism: Xanthomonas citri pv. citri MN10 (Prokaryotes > Bacteria > other Gammaproteobacteria > Xanthomonas)
Derived from the reference map by orthology, which does not show that the pathway is active here.

[Interactions and regulation (reference wiring, genes placed by orthology)]
  J162_00993 [MMAB] activates Cob(II)alamin by binding.

[Genes]
  J162_00993: ATP:cob(I)alamin adenosyltransferase [K00798; EC 2.5.1.17]
  J162_01708: methionine synthase (B12-dependent) [K00548; EC 2.1.1.13]
  J162_01709: methionine synthase (B12-dependent) [K00548; EC 2.1.1.13]

Name of this pathway: Cobalamin transport and metabolism - Xanthomonas citri pv. citri MN10
KEGG pathway xcw04980
Class: Organismal Systems > Digestive system
